Lipoic acid metabolism - Pseudonocardia sp. HH130630-07
KEGG pathway phh00785
Organism: Pseudonocardia sp. HH130630-07 (Prokaryotes > Bacteria > Actinomycetota > Pseudonocardia)
Genes are placed on KEGG's reference pathway by orthology. The organism may not use every step.
Only part of this genome's gene assignments is listed here.
Class: Metabolism > Metabolism of cofactors and vitamins

## Pyruvate oxidation, pyruvate => acetyl-CoA (module M00307, complete in this genome)
1. Pyruvate + Thiamin diphosphate => 2-(alpha-Hydroxyethyl)thiamine diphosphate. Pyruvate + Thiamin diphosphate <=> 2-(alpha-Hydroxyethyl)thiamine diphosphate + CO2 (R00014, EC 1.2.4.1). Catalysed by pyruvate dehydrogenase E1 component: AFB00_01735, AFB00_21710.
2. 2-(alpha-Hydroxyethyl)thiamine diphosphate + Enzyme N6-(lipoyl)lysine <=> [Dihydrolipoyllysine-residue acetyltransferase] S-acetyldihydrolipoyllysine + Thiamin diphosphate (R03270, EC 1.2.4.1). Catalysed by pyruvate dehydrogenase E1 component: AFB00_01735, AFB00_21710.
3. [Dihydrolipoyllysine-residue acetyltransferase] S-acetyldihydrolipoyllysine => Acetyl-CoA + Enzyme N6-(dihydrolipoyl)lysine. Acetyl-CoA + Enzyme N6-(dihydrolipoyl)lysine <=> CoA + [Dihydrolipoyllysine-residue acetyltransferase] S-acetyldihydrolipoyllysine (R02569, EC 2.3.1.12). Catalysed by pyruvate dehydrogenase E2 component (dihydrolipoyllysine-residue acetyltransferase): AFB00_01460.
  Alternative to steps 1-3: Pyruvate => Acetyl-CoA. Pyruvate + CoA + NAD+ <=> Acetyl-CoA + CO2 + NADH + H+ (R00209, EC 1.2.1.104). Catalysed by pyruvate dehydrogenase E1 component: AFB00_01735, AFB00_21710; dihydrolipoyl dehydrogenase: AFB00_01455, AFB00_26170; pyruvate dehydrogenase E2 component (dihydrolipoyllysine-residue acetyltransferase): AFB00_01460.
4. Enzyme N6-(dihydrolipoyl)lysine <=> Enzyme N6-(lipoyl)lysine. Enzyme N6-(dihydrolipoyl)lysine + NAD+ <=> Enzyme N6-(lipoyl)lysine + NADH + H+ (R07618, EC 1.8.1.4). Catalysed by dihydrolipoyl dehydrogenase: AFB00_01455, AFB00_26170.

## Lipoic acid biosynthesis, plants and bacteria, octanoyl-ACP => dihydrolipoyl-E2/H (module M00881, complete in this genome)
1. Octanoyl-[acp] => [Lipoyl-carrier protein E2]-N6-octanoyl-L-lysine. Octanoyl-[acp] + Lipoyl-carrier protein E2 <=> [Lipoyl-carrier protein E2]-N6-octanoyl-L-lysine + Acyl-carrier protein (R12427, EC 2.3.1.181). Catalysed by lipoyl(octanoyl) transferase: AFB00_01475.
2. [Lipoyl-carrier protein E2]-N6-octanoyl-L-lysine => Enzyme N6-(dihydrolipoyl)lysine. [Lipoyl-carrier protein E2]-N6-octanoyl-L-lysine + [Fe-S] cluster scaffold protein carrying a [4Fe-4S]2+ cluster + 2 S-Adenosyl-L-methionine + 2 Reduced [2Fe-2S] ferredoxin + 8 H+ <=> Enzyme N6-(dihydrolipoyl)lysine + [Fe-S] cluster scaffold protein + 2 Hydrogen sulfide + 4 Fe2+ + 2 L-Methionine + 2 5'-Deoxyadenosine + 2 Oxidized [2Fe-2S] ferredoxin (R12423, EC 2.8.1.8). Catalysed by lipoyl synthase: AFB00_01495.
3. From the substrate of step 1: Octanoyl-[acp] => [Glycine cleavage system H]-N6-octanoyl-L-lysine. Octanoyl-[acp] + Glycine cleavage system H <=> [Glycine cleavage system H]-N6-octanoyl-L-lysine + Acyl-carrier protein (R12428, EC 2.3.1.181). Catalysed by lipoyl(octanoyl) transferase: AFB00_01475.
4. [Glycine cleavage system H]-N6-octanoyl-L-lysine => Dihydrolipoylprotein. [Glycine cleavage system H]-N6-octanoyl-L-lysine + [Fe-S] cluster scaffold protein carrying a [4Fe-4S]2+ cluster + 2 S-Adenosyl-L-methionine + 2 Reduced [2Fe-2S] ferredoxin + 8 H+ <=> Dihydrolipoylprotein + [Fe-S] cluster scaffold protein + 2 Hydrogen sulfide + 4 Fe2+ + 2 L-Methionine + 2 5'-Deoxyadenosine + 2 Oxidized [2Fe-2S] ferredoxin (R12424, EC 2.8.1.8). Catalysed by lipoyl synthase: AFB00_01495.

## Glycine cleavage system (module M00621, complete in this genome)
1. Glycine + Lipoylprotein <=> [Protein]-S8-aminomethyldihydrolipoyllysine + CO2 (R03425, EC 1.4.4.2). Catalysed by glycine cleavage system P protein (glycine dehydrogenase): AFB00_26415.
2. [Protein]-S8-aminomethyldihydrolipoyllysine + Tetrahydrofolate <=> Dihydrolipoylprotein + 5,10-Methylenetetrahydrofolate + Ammonia (R04125, EC 2.1.2.10). Catalysed by glycine cleavage system T protein (aminomethyltransferase): AFB00_01425.
3. Dihydrolipoylprotein <=> Lipoylprotein. Dihydrolipoylprotein + NAD+ <=> Lipoylprotein + NADH + H+ (R03815, EC 1.8.1.4). Catalysed by dihydrolipoyl dehydrogenase: AFB00_01455, AFB00_26170.
4. From the substrate of step 2: Glycine + Tetrahydrofolate => Ammonia + 5,10-Methylenetetrahydrofolate. Glycine + Tetrahydrofolate + NAD+ <=> 5,10-Methylenetetrahydrofolate + Ammonia + CO2 + NADH + H+ (R01221, EC 1.4.1.27). Catalysed by glycine cleavage system P protein (glycine dehydrogenase): AFB00_26415; dihydrolipoyl dehydrogenase: AFB00_01455, AFB00_26170; glycine cleavage system T protein (aminomethyltransferase): AFB00_01425; glycine cleavage system H protein: AFB00_26440.

## Further reactions
  Links Enzyme N6-(dihydrolipoyl)lysine + 2-Methylpropanoyl-CoA and [Dihydrolipoyllysine-residue (2-methylpropanoyl)transferase] S-(2-methylpropanoyl)dihydrolipoyllysine. 2-Methylpropanoyl-CoA + Enzyme N6-(dihydrolipoyl)lysine <=> CoA + [Dihydrolipoyllysine-residue (2-methylpropanoyl)transferase] S-(2-methylpropanoyl)dihydrolipoyllysine (R02662, EC 2.3.1.168). Catalysed by 2-oxoisovalerate dehydrogenase E2 component (dihydrolipoyl transacylase): AFB00_11520, AFB00_21805.
  Links Enzyme N6-(dihydrolipoyl)lysine + (S)-2-Methylbutanoyl-CoA and [Dihydrolipoyllysine-residue (2-methylpropanoyl)transferase] S-(2-methylbutanoyl)dihydrolipoyllysine. (S)-2-Methylbutanoyl-CoA + Enzyme N6-(dihydrolipoyl)lysine <=> CoA + [Dihydrolipoyllysine-residue (2-methylpropanoyl)transferase] S-(2-methylbutanoyl)dihydrolipoyllysine (R03174, EC 2.3.1.168). Catalysed by 2-oxoisovalerate dehydrogenase E2 component (dihydrolipoyl transacylase): AFB00_11520, AFB00_21805.
  Links Enzyme N6-(dihydrolipoyl)lysine + 3-Methylbutanoyl-CoA and [Dihydrolipoyllysine-residue (2-methylpropanoyl)transferase] S-(3-methylbutanoyl)dihydrolipoyllysine. 3-Methylbutanoyl-CoA + Enzyme N6-(dihydrolipoyl)lysine <=> CoA + [Dihydrolipoyllysine-residue (2-methylpropanoyl)transferase] S-(3-methylbutanoyl)dihydrolipoyllysine (R04097, EC 2.3.1.168). Catalysed by 2-oxoisovalerate dehydrogenase E2 component (dihydrolipoyl transacylase): AFB00_11520, AFB00_21805.
  2-Oxoglutarate + Thiamin diphosphate => 3-Carboxy-1-hydroxypropyl-ThPP. 2-Oxoglutarate + Thiamin diphosphate <=> 3-Carboxy-1-hydroxypropyl-ThPP + CO2 (R00621, EC 1.2.4.2). Catalysed by multifunctional 2-oxoglutarate metabolism enzyme: kgd (AFB00_16570).
  3-Carboxy-1-hydroxypropyl-ThPP + Enzyme N6-(lipoyl)lysine <=> [Dihydrolipoyllysine-residue succinyltransferase] S-succinyldihydrolipoyllysine + Thiamin diphosphate (R03316, EC 1.2.4.2). Catalysed by multifunctional 2-oxoglutarate metabolism enzyme: kgd.
  Links Thiamin diphosphate + 3-Methyl-2-oxobutanoic acid and 2-Methyl-1-hydroxypropyl-ThPP. 3-Methyl-2-oxobutanoic acid + Thiamin diphosphate <=> 2-Methyl-1-hydroxypropyl-ThPP + CO2 (R07599, EC 1.2.4.4). Catalysed by 2-oxoisovalerate dehydrogenase E1 component subunit alpha: AFB00_11510, AFB00_21795, AFB00_25290; 2-oxoisovalerate dehydrogenase E1 component subunit beta: AFB00_11515, AFB00_21800, AFB00_25285.
  Links 2-Methyl-1-hydroxypropyl-ThPP + Enzyme N6-(lipoyl)lysine and Thiamin diphosphate + [Dihydrolipoyllysine-residue (2-methylpropanoyl)transferase] S-(2-methylpropanoyl)dihydrolipoyllysine. 2-Methyl-1-hydroxypropyl-ThPP + Enzyme N6-(lipoyl)lysine <=> [Dihydrolipoyllysine-residue (2-methylpropanoyl)transferase] S-(2-methylpropanoyl)dihydrolipoyllysine + Thiamin diphosphate (R07600, EC 1.2.4.4). Catalysed by 2-oxoisovalerate dehydrogenase E1 component subunit alpha: AFB00_11510, AFB00_21795, AFB00_25290; 2-oxoisovalerate dehydrogenase E1 component subunit beta: AFB00_11515, AFB00_21800, AFB00_25285.
  Links Thiamin diphosphate + 4-Methyl-2-oxopentanoate and 3-Methyl-1-hydroxybutyl-ThPP. 4-Methyl-2-oxopentanoate + Thiamin diphosphate <=> 3-Methyl-1-hydroxybutyl-ThPP + CO2 (R07601, EC 1.2.4.4). Catalysed by 2-oxoisovalerate dehydrogenase E1 component subunit alpha: AFB00_11510, AFB00_21795, AFB00_25290; 2-oxoisovalerate dehydrogenase E1 component subunit beta: AFB00_11515, AFB00_21800, AFB00_25285.
  Links 3-Methyl-1-hydroxybutyl-ThPP + Enzyme N6-(lipoyl)lysine and Thiamin diphosphate + [Dihydrolipoyllysine-residue (2-methylpropanoyl)transferase] S-(3-methylbutanoyl)dihydrolipoyllysine. 3-Methyl-1-hydroxybutyl-ThPP + Enzyme N6-(lipoyl)lysine <=> [Dihydrolipoyllysine-residue (2-methylpropanoyl)transferase] S-(3-methylbutanoyl)dihydrolipoyllysine + Thiamin diphosphate (R07602, EC 1.2.4.4). Catalysed by 2-oxoisovalerate dehydrogenase E1 component subunit alpha: AFB00_11510, AFB00_21795, AFB00_25290; 2-oxoisovalerate dehydrogenase E1 component subunit beta: AFB00_11515, AFB00_21800, AFB00_25285.
  Links Thiamin diphosphate + (S)-3-Methyl-2-oxopentanoic acid and 2-Methyl-1-hydroxybutyl-ThPP. (S)-3-Methyl-2-oxopentanoic acid + Thiamin diphosphate <=> 2-Methyl-1-hydroxybutyl-ThPP + CO2 (R07603, EC 1.2.4.4). Catalysed by 2-oxoisovalerate dehydrogenase E1 component subunit alpha: AFB00_11510, AFB00_21795, AFB00_25290; 2-oxoisovalerate dehydrogenase E1 component subunit beta: AFB00_11515, AFB00_21800, AFB00_25285.
  Links 2-Methyl-1-hydroxybutyl-ThPP + Enzyme N6-(lipoyl)lysine and Thiamin diphosphate + [Dihydrolipoyllysine-residue (2-methylpropanoyl)transferase] S-(2-methylbutanoyl)dihydrolipoyllysine. 2-Methyl-1-hydroxybutyl-ThPP + Enzyme N6-(lipoyl)lysine <=> [Dihydrolipoyllysine-residue (2-methylpropanoyl)transferase] S-(2-methylbutanoyl)dihydrolipoyllysine + Thiamin diphosphate (R07604, EC 1.2.4.4). Catalysed by 2-oxoisovalerate dehydrogenase E1 component subunit alpha: AFB00_11510, AFB00_21795, AFB00_25290; 2-oxoisovalerate dehydrogenase E1 component subunit beta: AFB00_11515, AFB00_21800, AFB00_25285.
  [Dihydrolipoyllysine-residue succinyltransferase] S-succinyldihydrolipoyllysine => Succinyl-CoA + Enzyme N6-(dihydrolipoyl)lysine. Succinyl-CoA + Enzyme N6-(dihydrolipoyl)lysine <=> CoA + [Dihydrolipoyllysine-residue succinyltransferase] S-succinyldihydrolipoyllysine (R02570, EC 2.3.1.61). Catalysed by multifunctional 2-oxoglutarate metabolism enzyme: kgd.

## Modules complete in this genome
  Glycine cleavage system (M00621)
  Pyruvate oxidation, pyruvate => acetyl-CoA (M00307)
  Lipoic acid biosynthesis, plants and bacteria, octanoyl-ACP => dihydrolipoyl-E2/H (M00881)
